One subsystem of akk_GCF_018847015.1 (Zhangjyfree/fast-mic-manuscript), a genome-scale metabolic model of an organism or community that the file does not name: 8 reactions and 9 genes.

- H2O + Chitobiose => 2 N-Acetyl-D-glucosamine in the cytosol. chitobiose N-acetylglucosaminohydrolase (EC 3.2.1.52), encoded by NZ_CP072018_1_1198 or NZ_CP072018_1_1310 or NZ_CP072018_1_2166 or NZ_CP072018_1_2367 or NZ_CP072018_1_2368 or NZ_CP072018_1_2549 or NZ_CP072018_1_74 or NZ_CP072018_1_749 or NZ_CP072018_1_918.
- H2O + GA2 => LacCer + N-Acetyl-D-chondrosamine in the cytosol. beta-D-Galactosyl-1,4-beta-D-glucosylceramide N-acetylhexosaminohydrolase (EC 3.2.1.52), encoded by NZ_CP072018_1_1198 or NZ_CP072018_1_1310 or NZ_CP072018_1_2166 or NZ_CP072018_1_2367 or NZ_CP072018_1_2368 or NZ_CP072018_1_2549 or NZ_CP072018_1_74 or NZ_CP072018_1_749 or NZ_CP072018_1_918.
- H2O + Globoside => N-Acetyl-D-chondrosamine + Trihexosylceramide in the cytosol. Trihexosylceramide N-acetylhexosaminohydrolase (EC 3.2.1.52), encoded by NZ_CP072018_1_1198 or NZ_CP072018_1_1310 or NZ_CP072018_1_2166 or NZ_CP072018_1_2367 or NZ_CP072018_1_2368 or NZ_CP072018_1_2549 or NZ_CP072018_1_74 or NZ_CP072018_1_749 or NZ_CP072018_1_918.
- H2O + GM2 => N-Acetyl-D-chondrosamine + GM3 in the cytosol. N-Acetyl-D-galactosaminyl-(N-acetylneuraminyl)-D-galactosyl-D- glucosylceramide N-acetylhexosaminohydrolase (EC 3.2.1.52), encoded by NZ_CP072018_1_1198 or NZ_CP072018_1_1310 or NZ_CP072018_1_2166 or NZ_CP072018_1_2367 or NZ_CP072018_1_2368 or NZ_CP072018_1_2549 or NZ_CP072018_1_74 or NZ_CP072018_1_749 or NZ_CP072018_1_918.
- H2O + Chitobiose => 2 N-Acetyl-beta-D-glucosamine in the cytosol. chitobiose N-acetylglucosaminohydrolase (EC 3.2.1.52), encoded by NZ_CP072018_1_1198 or NZ_CP072018_1_1310 or NZ_CP072018_1_2166 or NZ_CP072018_1_2367 or NZ_CP072018_1_2368 or NZ_CP072018_1_2549 or NZ_CP072018_1_74 or NZ_CP072018_1_749 or NZ_CP072018_1_918.
- H2O + GA2 => LacCer + N-Acetyl-beta-D-galactosamine in the cytosol. beta-D-Galactosyl-1,4-beta-D-glucosylceramide N-acetylhexosaminohydrolase (EC 3.2.1.52), encoded by NZ_CP072018_1_1198 or NZ_CP072018_1_1310 or NZ_CP072018_1_2166 or NZ_CP072018_1_2367 or NZ_CP072018_1_2368 or NZ_CP072018_1_2549 or NZ_CP072018_1_74 or NZ_CP072018_1_749 or NZ_CP072018_1_918.
- H2O + Globoside => Trihexosylceramide + N-Acetyl-beta-D-galactosamine in the cytosol. Trihexosylceramide N-acetylhexosaminohydrolase (EC 3.2.1.52), encoded by NZ_CP072018_1_1198 or NZ_CP072018_1_1310 or NZ_CP072018_1_2166 or NZ_CP072018_1_2367 or NZ_CP072018_1_2368 or NZ_CP072018_1_2549 or NZ_CP072018_1_74 or NZ_CP072018_1_749 or NZ_CP072018_1_918.
- H2O + GM2 => GM3 + N-Acetyl-beta-D-galactosamine in the cytosol. N-Acetyl-D-galactosaminyl-(N-acetylneuraminyl)-D-galactosyl-D- glucosylceramide N-acetylhexosaminohydrolase (EC 3.2.1.52), encoded by NZ_CP072018_1_1198 or NZ_CP072018_1_1310 or NZ_CP072018_1_2166 or NZ_CP072018_1_2367 or NZ_CP072018_1_2368 or NZ_CP072018_1_2549 or NZ_CP072018_1_74 or NZ_CP072018_1_749 or NZ_CP072018_1_918.

Genes: NZ_CP072018_1_1198, NZ_CP072018_1_1310, NZ_CP072018_1_2166, NZ_CP072018_1_2367, NZ_CP072018_1_2368, NZ_CP072018_1_2549, NZ_CP072018_1_74, NZ_CP072018_1_749, NZ_CP072018_1_918

Subsystem: peptidoglycan recycling II